Exchange and demand reactions in an organism or community that the file does not name
Subsystem of GCF_022693435.1 (pascalaldo/bigg_models_data), a genome-scale metabolic model of an organism or community that the file does not name. It holds 3 reactions.

Boundary reactions, extracellular space, both ways: 5-Dehydro-D-gluconate; Propanoyl phosphate.
Boundary reactions, cytosol, leaves the system: Siroheme.